Terpenoid backbone biosynthesis in Lactobacillus gasseri
Subsystem of Lactobacillus gasseri strain 4M13 (Tjmoutinho/Lactobacillus), a genome-scale metabolic model of Lactobacillus gasseri. It holds 9 reactions and 9 genes.
The model file names no subsystems; reactions are grouped by the subsystem or pathway that their identifiers have in BiGG, VMH, KEGG or MetaCyc, so a group may be only a fragment of its pathway.

1. ATP:(R)-mevalonate 5-phosphotransferase (rxn01607_c), EC 2.7.1.36
   ATP + Mevalonic acid ⇌ ADP + H+ + 5-phosphomevalonate  (cytosol)
   Genes: 1596__SBML_DOT6SBML_DOT__peg_._2043 or 1596__SBML_DOT6SBML_DOT__peg_._931

2. ATP:(R)-5-phosphomevalonate phosphotransferase (rxn02322_c), EC 2.7.4.2
   ATP + H+ + 5-phosphomevalonate ⇌ ADP + 5-diphosphomevalonate  (cytosol)
   Genes: 1596__SBML_DOT6SBML_DOT__peg_._2045

3. ATP:(R)-5-diphosphomevalonate carboxy-lyase (adding ATP; isopentenyl-diphosphate-forming) (rxn00829_c), EC 4.1.1.33
   ATP + 5-diphosphomevalonate → ADP + Phosphate + CO2 + Isopentenyldiphosphate  (cytosol)
   Genes: 1596__SBML_DOT6SBML_DOT__peg_._2044

4. trans,trans-Farnesyl-diphosphate:isopentenyl-diphosphate farnesyltranstransferase (rxn01486_c), EC 2.5.1.29
   Isopentenyldiphosphate + Farnesyldiphosphate → PPi + H+ + Geranylgeranyl diphosphate  (cytosol)
   Genes: 1596__SBML_DOT6SBML_DOT__peg_._560

5. Isopentenyl-diphosphate delta3-delta2-isomerase (rxn00830_c), EC 5.3.3.2
   Isopentenyldiphosphate ⇌ DMAPP  (cytosol)
   Genes: 1596__SBML_DOT6SBML_DOT__peg_._2046

6. Dimethylallyl-diphosphate:isopentenyl-diphosphate (rxn01213_c), EC 2.5.1.1
   Isopentenyldiphosphate + DMAPP → PPi + H+ + Geranyldiphosphate  (cytosol)
   Genes: 1596__SBML_DOT6SBML_DOT__peg_._254

7. Geranyl-diphosphate:isopentenyl-diphosphate geranyltrans-transferase (rxn01466_c), EC 2.5.1.10
   Isopentenyldiphosphate + Geranyldiphosphate → PPi + H+ + Farnesyldiphosphate  (cytosol)
   Genes: 1596__SBML_DOT6SBML_DOT__peg_._254 or 1596__SBML_DOT6SBML_DOT__peg_._254

8. Undecaprenyl diphosphate synthase (rxn09345_c), EC 2.5.1.31
   8 Isopentenyldiphosphate + Farnesyldiphosphate ⇌ 8 PPi + 8 H+ + Bactoprenyl diphosphate  (cytosol)
   Genes: 1596__SBML_DOT6SBML_DOT__peg_._203

9. (R)-Mevalonate:NAD+ oxidoreductase (CoA-acetylating) (rxn01500_c), EC 1.1.1.88
   2 NAD + CoA + Mevalonic acid ⇌ 2 NADH + 2 H+ + HMG-CoA  (cytosol)
   Genes: 1596__SBML_DOT6SBML_DOT__peg_._1438